One subsystem of Path2Models BMID000000141191, a genome-scale metabolic model of Acidaminococcus fermentans (strain ATCC 25085 / DSM 20731 / VR4): 8 reactions and 10 genes.
The model assigns no subsystems; reactions are grouped by the KEGG pathway of their KEGG reaction, so a group may be only a fragment of its pathway. Arrows are two-way because the pipeline did not curate directions.

reaction | equation | compartment | EC | gene rule | PMID
butanoyl-CoA:acetyl-CoA C-butanoyltransferase | CoA + 3-oxohexanoyl-CoA <=> acetyl-CoA(4-) + butanoyl-CoA | intracellular | 2.3.1.155, 2.3.1.16, 2.3.1.9 | ACFER_RS01975 [Acfer_0375] or ACFER_RS07525 [Acfer_1478] | -
Acetyl-CoA:acetyl-CoA C-acetyltransferase | CoA + acetoacetyl-CoA(4-) <=> 2 acetyl-CoA(4-) | intracellular | 2.3.1.16, 2.3.1.9 | ACFER_RS01975 [Acfer_0375] or ACFER_RS07525 [Acfer_1478] | -
Palmitate:CoA ligase (AMP-forming) | diphosphate(3-) + AMP + palmitoyl-CoA <=> palmitate + CoA + ATP | intracellular | 6.2.1.12, 6.2.1.3 | ACFER_RS04355 [Acfer_0829] | -
(S)-3-Hydroxybutanoyl-CoA hydro-lyase | H2O + crotonoyl-CoA(4-) <=> (S)-3-hydroxybutanoyl-CoA(4-) | intracellular | 4.2.1.-, 4.2.1.116, 4.2.1.17, 4.2.1.55 | ACFER_RS07510 [Acfer_1475] or MetaCyc_GHUL_582_MONOMER or MetaCyc_GHUL_1533_MONOMER | -
(S)-3-Hydroxybutanoyl-CoA:NAD+ oxidoreductase | H(+) + NADH(2-) + acetoacetyl-CoA(4-) <=> (S)-3-hydroxybutanoyl-CoA(4-) + NAD(+) | intracellular | 1.1.1.157, 1.1.1.211, 1.1.1.35 | ACFER_RS07515 [Acfer_1476] | -
primary_alcohol:NAD+ oxidoreductase | H(+) + NADH(2-) + aldehyde <=> NAD(+) + a primary alcohol | intracellular | 1.1.1.1, 1.1.1.71 | ACFER_RS00310 [Acfer_0053] or MetaCyc_GHUL_942_MONOMER | -
Aldehyde:NAD+ oxidoreductase | H2O + aldehyde + NAD(+) <=> 2 H(+) + NADH(2-) + fatty acid anion | intracellular | 1.2.1.3, 1.2.1.5 | MetaCyc_GHUL_186_MONOMER | -
(S)-Hydroxydecanoyl-CoA hydro-lyase | H2O + trans-dec-2-enoyl-CoA <=> (S)-3-hydroxydecanoyl-CoA | intracellular | 4.2.1.17, 4.2.1.74 | MetaCyc_GHUL_582_MONOMER or MetaCyc_GHUL_1533_MONOMER | -

Genes: ACFER_RS01975, ACFER_RS07525, ACFER_RS00310, MetaCyc_GHUL_942_MONOMER, ACFER_RS04355, ACFER_RS07515, ACFER_RS07510, MetaCyc_GHUL_582_MONOMER, MetaCyc_GHUL_1533_MONOMER, MetaCyc_GHUL_186_MONOMER

Subsystem: Fatty acid degradation